Amino sugar and nucleotide sugar metabolism in Monoglobus pectinilyticus
Subsystem of 1981510.4 (emmamglass/ProbioticsAndWomensHealth), a genome-scale metabolic model of Monoglobus pectinilyticus. It holds 11 reactions and 13 genes.
The model file names no subsystems; reactions are grouped by the subsystem or pathway that their identifiers have in BiGG, VMH, KEGG or MetaCyc, so a group may be only a fragment of its pathway.
Identifiers like pmr:PMI1044 are KEGG genes, often of other species, which seem to stand in for this genome's matching genes.

reaction | equation | compartment | EC | gene rule | PMID
rxn07476_c: Udp-4-Deoxy-4-Formamido-L-Arabinose:Undecaprenyl-Phosphate 4-Deoxy-4-Formamido-L-Arabinosyltransferase | H+ + Undecaprenylphosphate + UDP-L-Ara4FN <=> Undecaprenyl phosphate alpha-L-Ara4FN + UDP | cytosol | 2.4.2.-, 2.7.8.30 | pmr:PMI1044 or gme:Gmet_0885 | -
rxn32450_c: Phosphoglucosamine Mutase | D-Glucosamine phosphate <=> D-Glucosamine1-phosphate | cytosol | 5.4.2.10 | cth:Cthe_1163 | -
rxn30020_c: Glucosamine-1-Phosphate N-Acetyltransferase | D-Glucosamine1-phosphate + Acetyl-CoA => CoA + H+ + N-Acetyl-D-glucosamine1-phosphate | cytosol | 2.3.1.157 | cthd:CDO33_00260 | -
rxn30068_c: Udp-N-Acetylglucosamine Diphosphorylase | UTP + N-Acetyl-D-glucosamine1-phosphate <=> PPi + UDP-N-acetylglucosamine | cytosol | 2.7.7.23 | cthd:CDO33_00260 | -
rxn00461_c: Phosphoenolpyruvate:Udp-N-Acetyl-D-Glucosamine 1-Carboxyvinyl-Transferase | UDP-N-acetylglucosamine + Phosphoenolpyruvate => UDP-N-acetylglucosamine enolpyruvate + Phosphate | cytosol | 2.5.1.7 | cth:Cthe_2328 or clb:Clo1100_0306 or ral:Rumal_3054 | -
rxn02285_c: UDP-N-acetylmuramate:NADP+ oxidoreductase | NADP + UDP-MurNAc <=> NADPH + H+ + UDP-N-acetylglucosamine enolpyruvate | cytosol | 1.1.1.158, 1.3.1.98 | bhan:CGC63_12870 | -
rxn02284_c: UDP-N-acetylmuramate:NADP+ oxidoreductase | UDP-MurNAc + NAD <=> NADH + H+ + UDP-N-acetylglucosamine enolpyruvate | cytosol | 1.1.1.158, 1.3.1.98 | bhan:CGC63_12870 | -
rxn00297_c: UDP-N-acetyl-D-glucosamine 2-epimerase | UDP-N-acetylglucosamine <=> UDP-N-acetyl-D-mannosamine | cytosol | 5.1.3.14 | cthd:CDO33_19260 | -
rxn16683_c: acetyl-CoA:UDP-4-amino-4,6-dideoxy-N-acetyl-beta-L-altrosamine 4-N-acetyltransferase | UDP-2-acetamido-4-amino-2,4,6-trideoxy-beta-L-altrose + Acetyl-CoA => UDP-2,4-bis(acetamido)-2,4,6-trideoxy-beta-L-altropyranose + CoA + H+ | cytosol | 2.3.1.-, 2.3.1.202 | csf:CSUB8523_1600 | -
rxn15005_c: chitobiose N-acetylglucosaminohydrolase | Chitobiose + H2O <=> 2 N-Acetyl-beta-D-glucosamine | cytosol | 3.2.1.52 | abra:BN85314460 or bpro:PMF13cell1_00328 | -
rxn15745_c: N-Acetylmuramate 6-Phosphate Hydro-Lyase (N-Acetyl-D-Glucosamine 6-Phosphate Forming) | 2-acetamido-3-O-[(1R)-1-carboxylatoethyl]-2-deoxy-6-O-phosphonato-beta-D-glucopyranose + H2O <=> N-Acetyl-D-glucosamine 6-phosphate + D-Lactate | cytosol | 4.2.1.126 | fro:AALO17_25360 | -